# One carbon pool by folate - Streptococcus sp. KHUD_015
KEGG pathway stku00670
Organism: Streptococcus sp. KHUD_015
Projected from a reference pathway through KEGG orthologs, so not all of it need apply to this organism.
Only part of this genome's gene assignments is listed here.
Class: Metabolism > Metabolism of cofactors and vitamins

Reactions:
  L-Methionine => S-Adenosyl-L-methionine. Orthophosphate + Diphosphate + S-Adenosyl-L-methionine <=> ATP + L-Methionine + H2O (R00177, EC 2.5.1.6). Catalysed by S-adenosylmethionine synthetase: metK (ACORHU_04160).

Other genes on the map:
  lpdA (ACORHU_04545): dihydrolipoyl dehydrogenase [K00382; EC 1.8.1.4]
